Peptidoglycan biosynthesis in Lactobacillus hamsteri DSM 5661 = JCM 6256
Subsystem of Lactobacillus hamsteri DSM 5661 = JCM 6256 (Tjmoutinho/Lactobacillus), a genome-scale metabolic model of Lactobacillus hamsteri DSM 5661 = JCM 6256. It holds 7 reactions and 4 genes.
The model file names no subsystems; reactions are grouped by the subsystem or pathway that their identifiers have in BiGG, VMH, KEGG or MetaCyc, so a group may be only a fragment of its pathway.

- ATP + L-Lysine + UDP-N-acetylmuramoyl-L-alanyl-D-glutamate <-> ADP + Phosphate + H+ + UDP-N-acetylmuramoyl-L-alanyl-D-glutamyl-L-lysine in the cytosol. UDP-N-acetylmuramoyl-L-alanyl-D-glutamate:L-lysine gamma-ligase (ADP-forming) (EC 6.3.2.7), encoded by 1423754_._3_._peg_._698.
- H2O + Bactoprenyl diphosphate -> Phosphate + 2 H+ + Undecaprenylphosphate in the cytosol. Undecaprenyl-diphosphate phosphohydrolase (EC 3.6.1.27), no gene assigned.
- Undecaprenylphosphate + UDPMurAc(oyl-L-Ala-D-gamma-Glu-L-Lys-D-Ala-D-Ala) <-> UMP + MurAc(oyl-L-Ala-D-gamma-Glu-L-Lys-D-Ala-D-Ala)-diphospho- undecaprenol in the cytosol. UDPMurAc(oyl-L-Ala-D-gamma-Glu-L-Lys-D-Ala-D-Ala):undecaprenyl-phosphate phospho-N-acetylmuramoyl-pentapeptide-transferase (EC 2.7.8.13), encoded by 1423754_._3_._peg_._345.
- Undecaprenylphosphate + UDP-N-acetylmuramoyl-L-alanyl-D-glutamyl-6-carboxy-L-lysyl-D-alanyl- D-alanine <-> UMP + Undecaprenyl-diphospho-N-acetylmuramoyl-L-alanyl-D-glutamyl-meso-2-6-diaminopimeloyl-D-alanyl-D-alanine in the cytosol. UDP-N-acetylmuramoyl-L-alanyl-gamma-D-glutamyl-meso-2,6-diaminopimeloyl-D-alanyl-D-alanine:undecaprenyl-phosphate phospho-N-acetylmuramoyl-pentapeptide-transferase (EC 2.7.8.13), encoded by 1423754_._3_._peg_._345.
- UDP-N-acetylglucosamine + Undecaprenyl-diphospho-N-acetylmuramoyl-L-alanyl-D-glutamyl-meso-2-6-diaminopimeloyl-D-alanyl-D-alanine <-> UDP + Undecaprenyl-diphospho-N-acetylmuramoyl--N-acetylglucosamine-L-ala-D-glu-meso-2-6-diaminopimeloyl-D-ala-D-ala in the cytosol. UDP-N-acetyl-D-glucosamine:undecaprenyl-diphospho-N-acetylmuramoyl-L-alanyl-gamma-D-glutamyl-meso-2,6-diaminopimeloyl-D-alanyl-D-alanine 4-beta-N-acetylglucosaminlytransferase (EC 2.4.1.227), encoded by 1423754_._3_._peg_._343.
- UDP-N-acetylglucosamine + MurAc(oyl-L-Ala-D-gamma-Glu-L-Lys-D-Ala-D-Ala)-diphospho- undecaprenol <-> UDP + Undecaprenyl-diphospho-N-acetylmuramoyl-(N-acetylglucosamine)-L-alanyl-gamma-D-glutamyl-L-lysyl-D-alanyl-D-alanine in the cytosol. UDP-N-acetyl-D-glucosamine:N-acetyl-alpha-D-muramyl(oyl-L-Ala-gamma-D-Glu-L-Lys-D-Ala-D-Ala)-diphosphoundecaprenol 4-beta-N-acetylglucosaminlytransferase (EC 2.4.1.227), encoded by 1423754_._3_._peg_._343.
- ATP + NH3 + Undecaprenyl-diphospho-N-acetylmuramoyl-(N-acetylglucosamine)-L-alanyl-gamma-D-glutamyl-L-lysyl-D-alanyl-D-alanine -> ADP + Phosphate + H+ + Undecaprenyl-diphospho-N-acetylmuramoyl-(N-acetylglucosamine)-L-alanyl-D-isoglutaminyl-L-lysyl-D-alanyl-D-alanine in the cytosol. Undecaprenyl-diphospho-N-acetylmuramoyl-(N-acetylglucosamine)-L-alanyl-gamma-D-glutamyl-L-lysyl-D-alanyl-D-alanine:ammonia ligase (ADP-forming) (EC 6.3.5.-), encoded by 1423754_._3_._peg_._704.